filtered-Reactions.tbl (DriesClose/Validation-PaRMMoSaHN): L-valine biosynthesis
Organism: an organism or community that the file does not name
21 reactions and 10 genes.

1. L-Leucine:2-oxoglutarate aminotransferase (rxn00806_c0), EC 2.6.1.42
   2-Oxoglutarate + L-Leucine <=> L-Glutamate + 4MOP  (cytosol)
   Genes: MAHDIM_07335
   KEGG R01090; MetaNetX MNXR96229

2. L-Valine:2-oxoglutarate aminotransferase (rxn00903_c0), EC 2.6.1.42
   2-Oxoglutarate + L-Valine <=> L-Glutamate + 3-Methyl-2-oxobutanoate  (cytosol)
   Genes: MAHDIM_07335
   KEGG R01214; MetaNetX MNXR96230

3. L-Isoleucine:2-oxoglutarate aminotransferase (rxn01575_c0), EC 2.6.1.42
   2-Oxoglutarate + L-Isoleucine <=> L-Glutamate + 3MOP  (cytosol)
   Genes: MAHDIM_07335
   KEGG R02199; MetaNetX MNXR96228

4. (R)-2,3-Dihydroxy-3-methylbutanoate:NADP+ oxidoreductase (isomerizing) (rxn15466_c0), EC 1.1.1.86, 1.1.1.89
   NADP + (2R)-2,3-dihydroxy-3-methylbutanoate <=> H+ + NADPH + (2S)-2-hydroxy-2-methyl-3-oxobutanoate  (cytosol)
   Genes: MAHDIM_06865 or MAHDIM_06905

5. (S)-2-Acetolactate pyruvate-lyase (carboxylating) (rxn15491_c0), EC 2.2.1.6, 4.1.3.18
   TPP + (2S)-2-hydroxy-2-methyl-3-oxobutanoate <=> Pyruvate + 2-Hydroxyethyl-ThPP  (cytosol)
   Genes: (MAHDIM_06735 or MAHDIM_06895 or MAHDIM_11745) and MAHDIM_06900

6. pyruvate:pyruvate acetaldehydetransferase (decarboxylating) (rxn00003_c0), EC 2.2.1.6, 4.1.3.18
   H+ + 2 Pyruvate => CO2 + ALCTT  (cytosol)
   Genes: (MAHDIM_06735 or MAHDIM_06895 or MAHDIM_11745) and MAHDIM_06900
   KEGG R00006; MetaNetX MNXR106335

7. 2-Acetolactate pyruvate-lyase (carboxylating) (rxn02185_c0), EC 2.2.1.6, 4.1.3.18
   ALCTT + TPP <=> Pyruvate + 2-Hydroxyethyl-ThPP  (cytosol)
   Genes: (MAHDIM_06735 or MAHDIM_06895 or MAHDIM_11745) and MAHDIM_06900
   KEGG R03050; MetaNetX MNXR107912

8. pyruvate:thiamin diphosphate acetaldehydetransferase (decarboxylating) (rxn00011_c0), EC 2.2.1.6, 4.1.3.18
   H+ + Pyruvate + TPP => CO2 + 2-Hydroxyethyl-ThPP  (cytosol)
   Genes: MAHDIM_00660 and (MAHDIM_00665 or MAHDIM_06900) and (MAHDIM_06735 or MAHDIM_06895 or MAHDIM_11745)
   KEGG R00014; MetaNetX MNXR102428

9. (S)-2-Aceto-2-hydroxybutanoate pyruvate-lyase (carboxylating) (rxn03194_c0), EC 2.2.1.6, 4.1.3.18
   2-Hydroxyethyl-ThPP + 2-Oxobutyrate <=> TPP + 2-Aceto-2-hydroxybutanoate  (cytosol)
   Genes: (MAHDIM_06735 or MAHDIM_06895 or MAHDIM_11745) and MAHDIM_06900

10. (S)-2-Aceto-2-hydroxybutanoate:NADP+ oxidoreductase (isomerizing) (rxn03436_c0), EC 1.1.1.86, 1.1.1.89
   2-Aceto-2-hydroxybutanoate <=> (R)-3-Hydroxy-3-methyl-2-oxopentanoate  (cytosol)
   Genes: MAHDIM_06865 or MAHDIM_06905

11. (R)-2,3-Dihydroxy-3-methylpentanoate:NADP+ oxidoreductase (isomerizing) (rxn03435_c0), EC 1.1.1.86, 1.1.1.89
   NADP + 2,3-Dihydroxy-3-methylvalerate <=> H+ + NADPH + (R)-3-Hydroxy-3-methyl-2-oxopentanoate  (cytosol)
   Genes: MAHDIM_06865 or MAHDIM_06905

12. ketol-acid reductoisomerase (2-Acetolactate) (rxn08764_c0), EC 1.1.1.86, 1.1.1.89
   H+ + NADPH + 2-Aceto-2-hydroxybutanoate <=> NADP + 2,3-Dihydroxy-3-methylvalerate  (cytosol)
   Genes: MAHDIM_06865 or MAHDIM_06905

13. (R)-2,3-Dihydroxy-3-methylpentanoate hydro-lyase (rxn03437_c0), EC 4.2.1.9
   2,3-Dihydroxy-3-methylvalerate => H2O + 3MOP  (cytosol)
   Genes: MAHDIM_06890

14. dihydroxy-acid dehydratase (2,3-dihydroxy-3-methylpentanoate) (rxn09889_c0), EC 4.2.1.9
   2,3-Dihydroxy-3-methylvalerate => H2O + (R)-2-Oxo-3-methylpentanoate  (cytosol)
   Genes: MAHDIM_06890

15. pyruvate:2-oxobutanoate acetaldehydetransferase (decarboxylating) (rxn08043_c0), EC 2.2.1.6, 4.1.3.18
   H+ + Pyruvate + 2-Oxobutyrate => CO2 + 2-Aceto-2-hydroxybutanoate  (cytosol)
   Genes: (MAHDIM_06735 or MAHDIM_06895 or MAHDIM_11745) and MAHDIM_06900

16. pyruvate:pyruvate acetaldehydetransferase (decarboxylating) (rxn15021_c0), EC 2.2.1.6, 4.1.3.18
   H+ + 2 Pyruvate => CO2 + (2S)-2-hydroxy-2-methyl-3-oxobutanoate  (cytosol)
   Genes: (MAHDIM_06735 or MAHDIM_06895 or MAHDIM_11745) and MAHDIM_06900

17. (S)-2-Acetolactate methylmutase (rxn15511_c0), EC 1.1.1.86, 1.1.1.89
   (2S)-2-hydroxy-2-methyl-3-oxobutanoate <=> 2-Oxo-3-hydroxyisovalerate  (cytosol)
   Genes: MAHDIM_06865 or MAHDIM_06905

18. (R)-2,3-Dihydroxy-3-methylbutanoate:NADP+ oxidoreductase (isomerizing) (rxn03068_c0), EC 1.1.1.86, 1.1.1.89
   NADP + 2,3-Dihydroxy-isovalerate <=> H+ + NADPH + 2-Oxo-3-hydroxyisovalerate  (cytosol)
   Genes: MAHDIM_06865 or MAHDIM_06905

19. 2,3-Dihydroxy-3-methylbutanoate:NADP+ oxidoreductase (isomerizing) (rxn02186_c0), EC 1.1.1.86, 1.1.1.89
   H+ + ALCTT + NADPH => NADP + 2,3-Dihydroxy-isovalerate  (cytosol)
   Genes: MAHDIM_06865 or MAHDIM_06905
   KEGG R03051; MetaNetX MNXR107913

20. 2,3-Dihydroxy-3-methylbutanoate hydro-lyase (rxn00898_c0), EC 4.2.1.9
   2,3-Dihydroxy-isovalerate => H2O + 3-Methyl-2-oxobutanoate  (cytosol)
   Genes: MAHDIM_06890
   KEGG R01209; MetaNetX MNXR106867

21. (R)-2,3-Dihydroxy-3-methylbutanoate hydro-lyase (rxn15467_c0), EC 4.2.1.9
   (2R)-2,3-dihydroxy-3-methylbutanoate => H2O + 3-Methyl-2-oxobutanoate  (cytosol)
   Genes: MAHDIM_06890